Fructose and mannose metabolism - Sphingopyxis sp. FD7
KEGG pathway spfd00051
Organism: Sphingopyxis sp. FD7 (Prokaryotes > Bacteria > Alphaproteobacteria > Sphingopyxis)
Derived from the reference map by orthology, which does not show that the pathway is active here.
Only part of this genome's gene assignments is listed here.
Class: Metabolism > Carbohydrate metabolism

GDP-Man biosynthesis, Fru-6P => GDP-Man (module M01000, complete in this genome):
1) D-Fructose 6-phosphate <=> D-Mannose 6-phosphate. D-Mannose 6-phosphate <=> D-Fructose 6-phosphate (R00772, EC 5.3.1.8). Catalysed by mannose-6-phosphate isomerase: SPYCA_1469.
2) D-Mannose 6-phosphate <=> D-Mannose 1-phosphate (R01818, EC 5.4.2.8). Catalysed by phosphomannomutase: SPYCA_2966.
3) D-Mannose 1-phosphate => GDP-mannose. GTP + D-Mannose 1-phosphate <=> Diphosphate + GDP-mannose (R00885, EC 2.7.7.13). Catalysed by mannose-1-phosphate guanylyltransferase: SPYCA_1470.

Further reactions:
D-Fructose 1,6-bisphosphate => D-Fructose 6-phosphate. D-Fructose 1,6-bisphosphate + H2O <=> D-Fructose 6-phosphate + Orthophosphate (R00762, EC 3.1.3.11). Catalysed by fructose-1,6-bisphosphatase II / sedoheptulose-1,7-bisphosphatase: glpX (SPYCA_2627).
D-Fructose 1,6-bisphosphate <=> D-Glyceraldehyde 3-phosphate. D-Fructose 1,6-bisphosphate <=> Glycerone phosphate + D-Glyceraldehyde 3-phosphate (R01068, EC 4.1.2.13). Catalysed by fructose-bisphosphate aldolase, class I: SPYCA_1241.
D-Glyceraldehyde 3-phosphate <=> Glycerone phosphate (R01015, EC 5.3.1.1). Catalysed by triosephosphate isomerase (TIM): SPYCA_1071.
D-Fructose 1-phosphate <=> Glycerone phosphate + D-Glyceraldehyde (R02568, EC 4.1.2.13). Catalysed by fructose-bisphosphate aldolase, class I: SPYCA_1241.
D-Mannose => D-Mannose 6-phosphate. Protein N(pi)-phospho-L-histidine + D-Mannose <=> Protein histidine + D-Mannose 6-phosphate (R02630, EC 2.7.1.191). Catalysed by mannose PTS system EIIA component: SPYCA_2403.
D-Allose 6-phosphate <=> D-Allulose 6-phosphate (R09030, EC 5.3.1.6). Catalysed by ribose 5-phosphate isomerase B: SPYCA_1783.

Modules complete in this genome:
GDP-Man biosynthesis, Fru-6P => GDP-Man (M01000)
